One subsystem of AGORA 1.03 Anaerobaculum hydrogeniformans OS1, ATCC BAA-1850, a genome-scale metabolic model of Anaerobaculum hydrogeniformans OS1, ATCC BAA-1850: 10 reactions and 7 genes.

reaction | equation | compartment | EC | gene rule | PMID
NAD Kinase | ATP + NAD+ → ADP + H+ + NADP+ | cytosol | 2.7.1.23 | 592015.5.peg.577 | -
NAD kinase (dTTP) | dTTP + NAD+ → dTDP + H+ + NADP+ | cytosol | 2.7.1.23 | 592015.5.peg.577 | -
Purine-Nucleoside Phosphorylase | phosphate + N-Ribosylnicotinamide ⇌ H+ + Nicotinamide + alpha-D-Ribose 1-phosphate | cytosol | 2.4.2, 2.4.2.1 | 592015.5.peg.663 | -
nicotinamidase | H2O + Nicotinamide → Nicotinate + Ammonium | cytosol | 3.5.1.19 | 592015.5.peg.419 | -
NAPRTase | H+ + Nicotinate + 5-Phospho-alpha-D-ribose 1-diphosphate → Nicotinate D-ribonucleotide + Diphosphate | cytosol | 2.4.2.11 | 592015.5.peg.1682 | -
Nicotinate-Nucleotide Adenylyltransferase | ATP + H+ + Nicotinate D-ribonucleotide → Deamino-NAD+ + Diphosphate | cytosol | 2.7.7.1, 2.7.7.18 | 592015.5.peg.477 | -
NAD synthase (nh3) | ATP + Deamino-NAD+ + Ammonium → AMP + H+ + NAD+ + Diphosphate | cytosol | 6.3.1.5, 6.3.5.1 | 592015.5.peg.852 | -
NAD Synthase (Glutamine-Hydrolysing) | ATP + Deamino-NAD+ + L-glutamine + H2O → AMP + L-glutamate(1-) + H+ + NAD+ + Diphosphate | cytosol | 6.3.5.1 | - | -
Nicotinate-nucleotide dimethylbenzimidazole phosphoribosyltransferase | 5,6-Dimethylbenzimidazole + Nicotinate D-ribonucleotide → N1-(5-Phospho-alpha-D-ribosyl)-5,6-dimethylbenzimidazole + H+ + Nicotinate | cytosol | 2.4.2.21 | 592015.5.peg.1923 | -
nucleotide phosphatase | H+ + Nicotinate + alpha-D-Ribose 1-phosphate ⇌ Nicotinate D-ribonucleoside + phosphate | cytosol | 2.4.2.1 | 592015.5.peg.663 | -

Subsystem: NAD metabolism